Purine catabolism in Streptococcus pneumoniae GA47210
Subsystem of AGORA2 Streptococcus pneumoniae GA47210, a genome-scale metabolic model of Streptococcus pneumoniae GA47210, version 2.01. It holds 7 reactions and 6 genes.

- 5-amino-1-(5-phospho-D-ribosyl)imidazole-4-carboxylate + proton → 5-amino-1-(5-phospho-D-ribosyl)imidazole + Carbon dioxide in the cytosol. 5aizc decarboxylase (EC 4.1.1.21), encoded by (CN24_RS03435 and CN24_RS03430) or CN24_RS03435 or CN24_RS03430.
- 2-deoxyadenosine + hydrogenphosphate ⇌ 2-Deoxy-D-ribose 1-phosphate + Adenine in the cytosol. Purine-Nucleoside Phosphorylase (Deoxyadenosine) (EC 2.4.2.1), encoded by CN24_RS06980 or CN24_RS06960.
- Deoxyguanosine + hydrogenphosphate ⇌ 2-Deoxy-D-ribose 1-phosphate + Guanine in the cytosol. Purine-Nucleoside Phosphorylase (Deoxyguanosine) (EC 2.4.2.1, 2.4.2.4), encoded by CN24_RS06980 or CN24_RS06960.
- Deoxyinosine + hydrogenphosphate ⇌ 2-Deoxy-D-ribose 1-phosphate + Hypoxanthine in the cytosol. Purine-Nucleoside Phosphorylase (Deoxyinosine) (EC 2.4.2.1, 2.4.2.4), encoded by CN24_RS06980 or CN24_RS06960.
- Inosine + hydrogenphosphate ⇌ Hypoxanthine + alpha-D-Ribose 1-phosphate in the cytosol. Purine-Nucleoside Phosphorylase (Inosine) (EC 2.4.2.1, 2.4.2.15), encoded by CN24_RS06980 or CN24_RS06960.
- Guanosine + hydrogenphosphate ⇌ Guanine + alpha-D-Ribose 1-phosphate in the cytosol. Purine-Nucleoside Phosphorylase (Guanosine) (EC 2.4.2.1, 2.4.2.15), encoded by CN24_RS06980 or CN24_RS06960.
- 5-Phospho-alpha-D-ribose 1-diphosphate + Xanthine → Diphosphate + Xanthosine 5-phosphate in the cytosol. xanthine phosphoribosyltransferase (EC 2.4.2.22, 2.4.2.8), encoded by CN24_RS14015 or CN24_RS11710.